Organism: Bos taurus
Category: Metabolic

Summary:
A triglyceride (TG, triacylglycerol, TAG, or triacylglyceride) is an ester derived from glycerol and three fatty acids. Triglycerides are the main constituents of body fat in humans and other animals, as well as vegetable fat. They are also present in the blood to enable the bidirectional transference of adipose fat and blood glucose from the liver, and are a major component of human skin oils (Wikipedia). De novo biosynthesis of triglycerides is also known as the phosphatidic acid pathway, and it is mainly associated with the liver and adipose tissue. All membrane-localized enzymes are coloured dark green in the image. First, dihydroxyacetone phosphate (or glycerone phosphate) from glycolysis is used by the cytosolic enzyme glycerol-3-phosphate dehydrogenase [NAD(+)] to synthesize sn-glycerol 3-phosphate. Second, the mitochondrial outer membrane enzyme glycerol-3-phosphate acyltransferase esterifies an acyl-group to the sn-1 position of sn-glycerol 3-phosphate to form 1-acyl-sn-glycerol 3-phosphate (lysophosphatidic acid or LPA). The next three steps are localized to the endoplasmic reticulum membrane. The enzyme 1-acyl-sn-glycerol-3-phosphate acyltransferase converts LPA into phosphatidic acid (1,2-diacyl-sn-glycerol 3-phosphate) by esterifying an acyl-group to the sn-2 position of the glycerol backbone. Next, magnesium-dependent phosphatidate phosphatase catalyzes the conversion of phosphatidic acid into diacylglycerol. Last, the enzyme diacylglycerol O-acyltransferase synthesizes triacylglycerol from diacylglycerol and a fatty acyl-CoA.

Reactions:
1. NADH + Dihydroxyacetone phosphate + Hydrogen Ion => NAD + Glycerol 3-phosphate; catalyst: Glycerol-3-phosphate dehydrogenase [NAD(+)], cytoplasmic (GPD1)
2. Oleoyl-CoA + Glycerol 3-phosphate => Coenzyme A + LPA(18:1(9Z)/0:0); catalyst: Dihydroxyacetone phosphate acyltransferase (GNPAT)
3. Transport: LPA(18:1(9Z)/0:0) [Mitochondrial Outer Membrane] => LPA(18:1(9Z)/0:0) [Endoplasmic Reticulum Membrane]
4. LPA(18:1(9Z)/0:0) + gamma-Linolenoyl-CoA => Coenzyme A + PA(18:1(9Z)/18:3(6Z,9Z,12Z)); catalyst: 1-acyl-sn-glycerol-3-phosphate acyltransferase alpha (AGPAT1)
5. Water + PA(18:1(9Z)/18:3(6Z,9Z,12Z)) => DG(18:1(9Z)/18:3(6Z,9Z,12Z)/0:0) + Phosphate; catalyst: Lipin 1 (LPIN1)
6. Eicosapentaenoyl-CoA + DG(18:1(9Z)/18:3(6Z,9Z,12Z)/0:0) => Coenzyme A + TG(18:1(9Z)/18:3(6Z,9Z,12Z)/20:5(5Z,8Z,11Z,14Z,17Z)); catalyst: Diacylglycerol O-acyltransferase 1 (DGAT1)

Linked pathways:
Glycolysis via Dihydroxyacetone phosphate

Proteins:
Glycerol-3-phosphate dehydrogenase [NAD(+)], cytoplasmic (GPD1, Q5EA88); Dihydroxyacetone phosphate acyltransferase (GNPAT, A4IF87); Lipin 1 (LPIN1, E1BPE8); Diacylglycerol O-acyltransferase 1 (DGAT1, Q8MK44); 1-acyl-sn-glycerol-3-phosphate acyltransferase alpha (AGPAT1, Q95JH2)

Metabolites:
Coenzyme A; DG(18:1(9Z)/18:3(6Z,9Z,12Z)/0:0); Dihydroxyacetone phosphate; Eicosapentaenoyl-CoA; Glycerol 3-phosphate; Hydrogen Ion; LPA(18:1(9Z)/0:0); NAD; NADH; Oleoyl-CoA; PA(18:1(9Z)/18:3(6Z,9Z,12Z)); Phosphate; TG(18:1(9Z)/18:3(6Z,9Z,12Z)/20:5(5Z,8Z,11Z,14Z,17Z)); Water; gamma-Linolenoyl-CoA

Pathway: De Novo Triacylglycerol Biosynthesis TG(18:1(9Z)/18:3(6Z,9Z,12Z)/20:5(5Z,8Z,11Z,14Z,17Z)) (SMP0075179, PW076195)